One subsystem of AGORA2 Desulfitobacterium hafniense PCP 1, a genome-scale metabolic model of Desulfitobacterium hafniense PCP 1, version 2.01: 10 reactions and 8 genes.

reaction | equation | compartment | EC | gene rule | PMID
3,4-Dihydroxy-2-butanone-4-phosphate synthase | D-ribulose 5-phosphate(2-) → 3,4-dihydroxy-2-butanone 4-phosphate + Formate + H+ | cytosol | 4.1.99.12 | A37Y_RS0124630 and A37Y_RS0124630 | -
riboflavin synthase | 4-(1-D-Ribitylamino)-5-aminouracil + 3,4-dihydroxy-2-butanone 4-phosphate → 6,7-Dimethyl-8-(1-D-ribityl)lumazine + 2 H2O + phosphate | cytosol | 2.5.1.9 | A37Y_RS0124625 | -
riboflavin synthase | 2 6,7-Dimethyl-8-(1-D-ribityl)lumazine → 4-(1-D-Ribitylamino)-5-aminouracil + Riboflavin | cytosol | 2.5.1.9 | A37Y_RS0124635 | -
Riboflavin Kinase | ATP + Riboflavin → ADP + FMN + H+ | cytosol | 2.7.1.26 | A37Y_RS0121160 and A37Y_RS0121160 | -
FMN Adenylyltransferase | ATP + FMN + H+ → FAD + Diphosphate | cytosol | 2.7.7.2 | A37Y_RS0121160 and A37Y_RS0121160 | -
Ferroxidase | 4 Fe2+ + 4 H+ + O2 → 4 Fe3+ + 2 H2O | cytosol | 1.16.3.1 | A37Y_RS0108960 | -
GTP cyclohydrolase II | GTP + 3 H2O → 2,5-Diamino-6-hydroxy-4-(5-phosphoribosylamino)-pyrimidine + Formate + 2 H+ + Diphosphate | cytosol | 3.5.4.25 | A37Y_RS0124630 | -
diaminohydroxyphosphoribosylaminopyrimidine deaminase | 2,5-Diamino-6-hydroxy-4-(5-phosphoribosylamino)-pyrimidine + H2O + H+ → 5-Amino-6-(5-phosphoribosylamino)uracil + Ammonium | cytosol | 3.5.4.26 | A37Y_RS0124640 and A37Y_RS0124640 | -
5-amino-6-(5-phosphoribosylamino)uracil reductase | 5-Amino-6-(5-phosphoribosylamino)uracil + H+ + NADPH → 5-Amino-6-(5-phosphoribitylamino)uracil + NADP+ | cytosol | 1.1.1.193 | A37Y_RS0124640 | -
GTP diphosphokinase | ATP + GTP → AMP + Guanosine 3-diphosphate 5-triphosphate + H+ | cytosol | 2.7.6.5 | A37Y_RS0117165 or A37Y_RS0123245 | -

Genes: A37Y_RS0124640, A37Y_RS0124630, A37Y_RS0108960, A37Y_RS0121160, A37Y_RS0117165, A37Y_RS0123245, A37Y_RS0124625, A37Y_RS0124635

Subsystem: Vitamin B2 metabolism